SRR9275361.asm1 (Gibbons-Lab/2021_microbiome_course_data): Pyruvate metabolism
Organism: an organism or community that the file does not name
13 reactions and 15 genes.
The model file names no subsystems; reactions are grouped by the subsystem or pathway that their identifiers have in BiGG, VMH, KEGG or MetaCyc, so a group may be only a fragment of its pathway.

1. Acetate kinase, EC 2.7.2.1, 2.7.2.15
   Acetate + ATP <-> Acetyl phosphate + ADP  (cytosol)
   Genes: k141_35_68 or k141_5_21

2. Phosphotransacetylase, EC 2.3.1.8
   Acetyl-CoA + Phosphate <-> Acetyl phosphate + CoA  (cytosol)
   Genes: k141_35_69

3. Alcohol dehydrogenase (L-lactaldehyde), EC 1.1.1.21, 1.1.1.6, 1.1.1.78
   L-Lactaldehyde + NAD+ <-> H+ + Methylglyoxal + NADH  (cytosol)
   Genes: k141_5_29 or k141_83_28

4. PANO
   H2O + Methylglyoxal + NAD+ -> 2 H+ + NADH + Pyruvate  (cytosol)
   Genes: k141_5_41

5. D3AIBT
   D-3-Amino-isobutanoate + Pyruvate <-> 2-Methyl-3-oxopropanoate + L-Alanine  (cytosol)

6. Pyruvate formate lyase, EC 2.3.1.54
   CoA + Pyruvate -> Acetyl-CoA + Formate  (cytosol)
   Genes: k141_35_97 or (k141_35_97 and k141_35_98)

7. Acetaldehyde dehydrogenase (acetylating), EC 1.2.1.10
   Acetaldehyde + CoA + NAD+ <-> Acetyl-CoA + H+ + NADH  (cytosol)
   Genes: k141_57_16 or k141_83_24

8. Aldose reductase (acetol)
   Acetol cytosol + H+ + NADPH -> (S)-Propane-1,2-diol + NADP+  (cytosol)
   Genes: k141_48_40 or k141_83_24

9. D-Lactaldehyde NAD+ oxidoreductase (glutathione-formylating)
   Reduced glutathione + D-Lactaldehyde + NAD+ <-> H+ + (R)-S-Lactoylglutathione + NADH  (cytosol)
   Genes: k141_83_28

10. Lactate racemase, EC 5.1.2.1
   L-Lactate <-> D-Lactate  (cytosol)
   Genes: k141_48_24

11. Sodium transport out via ABC system, EC 3.6.3.15, 3.6.3.7
   ATP [cytosol] + H2O [cytosol] + Sodium [cytosol] -> ADP [cytosol] + H+ [cytosol] + Sodium [extracellular space] + Phosphate [cytosol]
   Genes: k141_60_16

12. Alcohol dehydrogenase  reverse rxn  acetaldehyde   ethanol, EC 1.1.1.1, 1.1.1.71
   Acetaldehyde + H+ + NADH <-> Ethanol + NAD+  (cytosol)
   Genes: k141_5_5 or k141_83_28 or k141_87_25

13. Alcohol dehydrogenase (ethanol), EC 1.1.1.1, 1.1.1.71
   Ethanol + NAD+ <-> Acetaldehyde + H+ + NADH  (cytosol)
   Genes: k141_57_16 or k141_5_5 or k141_83_24 or k141_83_28 or k141_87_25

Genes: k141_57_16, k141_83_24, k141_35_68, k141_5_21, k141_5_29, k141_83_28, k141_5_5, k141_87_25, k141_48_40, k141_48_24, k141_60_16, k141_5_41, k141_35_97, k141_35_98, k141_35_69